AGORA2 Helicobacter pylori HP250AFiV: Citric acid cycle
Organism: Helicobacter pylori HP250AFiV
15 reactions and 17 genes.
Reactions are grouped by the subsystem they have in other AGORA2 strains.

reaction | equation | compartment | EC | gene rule | PMID
ACONTa: aconitase (half-reaction A, Citrate hydro-lyase) | Citrate ⇌ cis-Aconitate + H2O | cytoplasm | 4.2.1.3 | HMPREF1440_RS05150 | -
ACONTb: aconitase (half-reaction B, Isocitrate hydro-lyase) | cis-Aconitate + H2O ⇌ Isocitrate | cytoplasm | 4.2.1.3 | HMPREF1440_RS05150 | -
ICDHy: Isocitrate Dehydrogenase (NADP) | Isocitrate + NADP+ → 2-Oxoglutarate + CO2 + NADPH | cytoplasm | 1.1.1.42 | 1159068.3.934_7.peg | -
OOR2r: 2-oxoglutarate synthase (rev) | CO2 + Reduced ferredoxin + Succinyl-CoA ⇌ 2-Oxoglutarate + CoA + Oxidized ferredoxin + H+ | cytoplasm | 1.2.7.3 | 1159068.3.1439_16.peg or 1159068.3.1440_14.peg or 1159068.3.1441_15.peg | -
OAASr: Oxaloacetate synthase, reversible | Citrate + CoA + H+ ⇌ Acetyl-CoA + H2O + Oxaloacetate | cytoplasm | 2.3.3.1, 2.3.3.3, 4.1.3.7 | 1159068.3.935.peg | -
MALFADO: (S)-Malate:FAD oxidoreductase | FAD + L-malate ⇌ FADH2 + Oxaloacetate | cytoplasm | 1.1.5.4 | WP_000061426.1 or HMPREF1440_RS03115 | -
OAACLi: ITP oxaloacetate carboxy lyase adding ITP phosphoenolpyruvate forming, irreversible | ITP(3-) + Oxaloacetate → CO2 + IDP(3-) + Phosphoenolpyruvate | cytoplasm | - | HMPREF1440_RS05470 or WP_001949829.1 | -
SUCD4: succinate dehyrdogenase | FADH2 + Ubiquinone-8 ⇌ FAD + Ubiquinol-8 | cytoplasm | 1.3.99.1 | HMPREF1440_RS04180 and HMPREF1440_RS04175 | -
FRD2: fumarate reductase | Fumarate + Menaquinol 8 → Menaquinone 8 + Succinate | cytoplasm | 1.3.99.1 | 1159068.3.129_22.peg or 1159068.3.130_25.peg | -
MDH3: Malate dehydrogenase (menaquinone 8 as acceptor) | L-malate + Menaquinone 8 → Menaquinol 8 + Oxaloacetate | cytoplasm | 1.1.5.4 | 1159068.3.869_40.peg | -
SUCD1: succinate dehydrogenase | FAD + Succinate ⇌ FADH2 + Fumarate | cytoplasm | 1.3.5.2 | (unknown gene and HMPREF1440_RS04175 and HMPREF1440_RS04180) or WP_001949760.1 | -
FRD3: fumarate reductase | 2-Demethylmenaquinol 8 + Fumarate → 2-Demethylmenaquinone 8 + Succinate | cytoplasm | 1.3.99.1 | 1159068.3.129_22.peg or 1159068.3.130_25.peg | -
FRD7: fumarate reductase | Fumarate + Ubiquinol-8 → Ubiquinone-8 + Succinate | cytoplasm | 1.3.99.1 | - | -
FUM: Fumarase | Fumarate + H2O ⇌ L-malate | cytoplasm | 4.2.1.2 | 1159068.3.250_36.peg | -
MDH2: Malate dehydrogenase (ubiquinone 8 as acceptor) | L-malate + Ubiquinone-8 → Oxaloacetate + Ubiquinol-8 | cytoplasm | 1.1.5.4 | 1159068.3.869_40.peg | -